EMBL GEMs Bifidobacterium dentium JCM 1195 DSM 20436: Histidine metabolism
Organism: Bifidobacterium dentium JCM 1195 DSM 20436
10 reactions and 9 genes.
The model file names no subsystems; reactions are grouped by the subsystem or pathway that their identifiers have in BiGG, VMH, KEGG or MetaCyc, so a group may be only a fragment of its pathway.

- ATP + Alpha-D-Ribose 5-phosphate <=> AMP + H+ + 5-Phospho-alpha-D-ribose 1-diphosphate in the cytosol. Phosphoribosylpyrophosphate synthetase (EC 2.7.6.1), encoded by BBDE_RS06130.
- ATP + 5-Phospho-alpha-D-ribose 1-diphosphate => Diphosphate + 1-(5-Phosphoribosyl)-ATP in the cytosol. ATP phosphoribosyltransferase (EC 2.4.2.17), encoded by hisG.
- H2O + 1-(5-Phosphoribosyl)-ATP => H+ + Diphosphate + 1-(5-Phosphoribosyl)-AMP in the cytosol. Phosphoribosyl-ATP pyrophosphatase (EC 3.6.1.31), encoded by BBDE_RS05775.
- H2O + 1-(5-Phosphoribosyl)-AMP => 1-(5-Phosphoribosyl)-5-[(5-phosphoribosylamino)methylideneamino]imidazole-4-carboxamide in the cytosol. Phosphoribosyl-AMP cyclohydrolase (EC 3.5.4.19), encoded by hisI.
- 1-(5-Phosphoribosyl)-5-[(5-phosphoribosylamino)methylideneamino]imidazole-4-carboxamide <=> 5-[(5-phospho-1-deoxyribulos-1-ylamino)methylideneamino]-1-(5-phosphoribosyl)imidazole-4-carboxamide in the cytosol. 1-(5-phosphoribosyl)-5-[(5-phosphoribosylamino)methylideneamino)imidazole-4-carboxamide isomerase (EC 5.3.1.16), encoded by priA.
- L-Glutamine + 5-[(5-phospho-1-deoxyribulos-1-ylamino)methylideneamino]-1-(5-phosphoribosyl)imidazole-4-carboxamide => 5-Amino-1-(5-Phospho-D-ribosyl)imidazole-4-carboxamide + D-erythro-1-(Imidazol-4-yl)glycerol 3-phosphate + L-Glutamate + H+ in the cytosol. Imidazole-glycerol-3-phosphate synthase (EC 4.1.3.-), encoded by hisF.
- D-erythro-1-(Imidazol-4-yl)glycerol 3-phosphate => H2O + 3-(Imidazol-4-yl)-2-oxopropyl phosphate in the cytosol. Imidazoleglycerol-phosphate dehydratase (EC 4.2.1.19), encoded by hisB.
- L-Glutamate + 3-(Imidazol-4-yl)-2-oxopropyl phosphate => 2-Oxoglutarate + L-Histidinol phosphate in the cytosol. Histidinol-phosphate transaminase (EC 2.6.1.9), encoded by BBDE_RS07620.
- H2O + L-Histidinol phosphate => L-Histidinol + Phosphate in the cytosol. Histidinol-phosphatase (EC 3.1.3.15), no gene assigned.
- H2O + L-Histidinol + 2 NAD+ => 3 H+ + L-Histidine + 2 NADH in the cytosol. Histidinol dehydrogenase (EC 1.1.1.23), encoded by hisD.

Genes: hisG, hisD, BBDE_RS07620, hisF, hisB, hisI, BBDE_RS05775, priA, BBDE_RS06130